Lactobacillus plantarum strain RI-140 (Tjmoutinho/Lactobacillus): Aminobenzoate degradation
Organism: Lactiplantibacillus plantarum
3 reactions and 2 genes.
The model file names no subsystems; reactions are grouped by the subsystem or pathway that their identifiers have in BiGG, VMH, KEGG or MetaCyc, so a group may be only a fragment of its pathway.

- H2O + Benzamide -> NH3 + Benzoate in the cytosol. Acylamide aminohydrolase (EC 3.5.1.4), encoded by 1590_._369_._peg_._15.
- H2O + DNTP <-> H+ + PNP + DETP in the cytosol. rxn03721 (EC 3.1.8.1), encoded by 1590_._369_._peg_._1013.
- H2O + Paraoxon <-> H+ + PNP + Diethylphosphoric acid in the cytosol. rxn03837 (EC 3.1.8.1), encoded by 1590_._369_._peg_._1013.

Genes: 1590_._369_._peg_._15, 1590_._369_._peg_._1013